pyrimidine deoxyribonucleotides de novo biosynthesis I in an organism or community that the file does not name
Subsystem of output_orthofinder_from_HS (PaulineGHG/aucomana), a genome-scale metabolic model of an organism or community that the file does not name. It holds 8 reactions and 11 genes.

1. ribonucleoside-diphosphate reductase
   CDP + a reduced thioredoxin => dCDP + an oxidized thioredoxin + H2O  (cytosol)
   Genes: (LF82_1514) or (LF82_1511) or (LF82_1515) or (LF82_1512) or (LF82_2046)

2. nucleoside diphosphate kinase
   dCDP + ATP => dCTP + ADP  (cytosol)
   Genes: LF82_1474

3. ribonucleoside-diphosphate reductase
   UDP + a reduced thioredoxin => dUDP + an oxidized thioredoxin + H2O  (cytosol)
   Genes: (LF82_1514) or (LF82_1511) or (LF82_1515) or (LF82_1512) or (LF82_2046)

4. nucleoside diphosphate kinase
   dUDP + ATP => dUTP + ADP  (cytosol)
   Genes: LF82_1474

5. dUTP diphosphatase
   dUTP + H2O => H+ + dUMP + diphosphate  (cytosol)
   Genes: LF82_0534

6. thymidylate synthase
   a 5,10-methylenetetrahydrofolate + dUMP => dTMP + a 7,8-dihydrofolate  (cytosol)
   Genes: LF82_2267

7. appr-1-p processing enzyme domain protein
   ATP + dTMP => ADP + dTDP  (cytosol)
   Genes: (LF82_2273) or (LF82_3536) or (LF82_0685)

8. nucleoside diphosphate kinase
   dTDP + ATP => dTTP + ADP  (cytosol)
   Genes: LF82_1474

Genes: LF82_1514, LF82_1511, LF82_1515, LF82_1512, LF82_2046, LF82_1474, LF82_2273, LF82_3536, LF82_0685, LF82_0534, LF82_2267